AGORA 1.03 Roseburia hominis A2-183: Butanoate metabolism
Organism: Roseburia hominis A2-183
6 reactions and 3 genes.

1. acyl-CoA dehydrogenase (butanoyl-CoA) (ACOAD1i)
   crotonoyl-CoA(4-) + H+ + NADH → Butanoyl-CoA + NAD+  (cytosol)
   Genes: g.26995.CDS.318 or g.26995.CDS.1559

2. Butyryl-CoA:acetate CoA-transferase (BTCOAACCOAT)
   acetate + Butanoyl-CoA → Acetyl-CoA + butyrate  (cytosol)

3. Conversion of crotonoyl-CoA to butyryl-CoA by Bcd-Etf complex (BTCOADH)
   crotonoyl-CoA(4-) + Oxidized ferredoxin + 2 H+ + 2 NADH ⇌ Butanoyl-CoA + Reduced ferredoxin + 2 NAD+  (cytosol)

4. Ferredoxin:NAD oxidoreductase, generating a proton motive force (FDNADOX_H)
   Reduced ferredoxin [cytosol] + NAD+ [cytosol] ⇌ Oxidized ferredoxin [cytosol] + H+ [extracellular space] + NADH [cytosol]

5. acetoacetyl-CoA reductase reversible (PHPB2i)
   Acetoacetyl-CoA + H+ + NADPH → (S)-3-hydroxybutanoyl-CoA(4-) + NADP+  (cytosol)
   Genes: g.26995.CDS.737

6. (S)-3-Hydroxybutanoyl-coa[c] 3-epimerase (3HBCOAE)
   (S)-3-hydroxybutanoyl-CoA(4-) ⇌ (R)-3-hydroxybutanoyl-CoA(4-)  (cytosol)